Drug metabolism - other enzymes in Gardnerella vaginalis
Subsystem of 2702.459 (emmamglass/bacterialvaginosis_interactions), a genome-scale metabolic model of Gardnerella vaginalis. It holds 6 reactions and 6 genes.
The model file names no subsystems; reactions are grouped by the subsystem or pathway that their identifiers have in BiGG, VMH, KEGG or MetaCyc, so a group may be only a fragment of its pathway.
Gene identifiers with a prefix, such as psyt:DSAG12_03462, appear to be sequence matches in KEGG and can belong to other species.

reaction | equation | compartment | EC | gene rule | PMID
rxn11757_c: 5-fluorouridine:phosphate alpha-D-ribosyltransferase | Ribose 1-phosphate + 5-FU -> 5-Fluorouridine + Phosphate | cytosol | 2.4.2.3 | psyt:DSAG12_03462 | -
rxn11766_c: 6-Methylthiopurine 5'-Monophosphate Ribonucleotide:Diphosphate Phospho-D-Ribosyltransferase | 6-Methylmercaptopurine + PRPP <-> 6-Methylthioinosine-5'-monophosphate + PPi + H+ | cytosol | 2.4.2.8 | gva:HMPREF0424_1133 | -
rxn11765_c: 6-Thioinosine 5'-Monophosphate:Diphosphate Phospho-D-Ribosyltransferase | Mercaptopurine + PRPP <-> 6-Thioinosine 5'-monophosphate + PPi + H+ | cytosol | 2.4.2.8 | gva:HMPREF0424_1133 | -
rxn11768_c: 6-thioinosine 5'-monophosphate:NAD+ oxidoreductase | 6-Thioinosine 5'-monophosphate + H2O + NAD <-> 6-Thioxanthine 5'-monophosphate + NADH + H+ | cytosol | 1.1.1.205 | gvg:HMPREF0421_20943 or bed:BTURN675_524 or gvh:HMPREF9231_0768 | -
rxn11772_c: 6-Thioxanthine 5'-Monophosphate:L-Glutamine Amido-Ligase (Amp-Forming) | H2O + ATP + L-Glutamine + 6-Thioxanthine 5'-monophosphate <-> 6-Thioguanosine monophosphate + PPi + AMP + L-Glutamate + 3 H+ | cytosol | 6.3.5.2 | gvh:HMPREF9231_0973 | -
rxn11773_c: 6-Thioguanosine Monophosphate:Diphosphate Phospho-D-Ribosyltransferase | Thioguanine + PRPP <-> PPi + H+ + 6-Thioguanosine monophosphate | cytosol | 2.4.2.8 | gva:HMPREF0424_1133 | -

Genes: gvg:HMPREF0421_20943, bed:BTURN675_524, gvh:HMPREF9231_0768, psyt:DSAG12_03462, gvh:HMPREF9231_0973, gva:HMPREF0424_1133